Lactobacillus rhamnosus strain HCT70 (Tjmoutinho/Lactobacillus): One carbon pool by folate
Organism: Lacticaseibacillus rhamnosus
11 reactions and 7 genes.
The model file names no subsystems; reactions are grouped by the subsystem or pathway that their identifiers have in BiGG, VMH, KEGG or MetaCyc, so a group may be only a fragment of its pathway.

1. 5-methyltetrahydrofolate:NADP+ oxidoreductase (rxn00910_c), EC 1.5.1.20
   NADP + 5-Methyltetrahydrofolate ⇌ NADPH + H+ + 5-10-Methylenetetrahydrofolate  (cytosol)
   Genes: 47715_._207_._peg_._3052

2. 5,10-methylenetetrahydrofolate:NADP+ oxidoreductase (rxn00907_c), EC 1.5.1.5
   NADP + 5-10-Methylenetetrahydrofolate ⇌ NADPH + 5-10-Methenyltetrahydrofolate  (cytosol)
   Genes: 47715_._207_._peg_._1508 and 47715_._207_._peg_._1508

3. 5,10-Methenyltetrahydrofolate 5-hydrolase(decyclizing) (rxn01211_c), EC 3.5.4.9
   H2O + 5-10-Methenyltetrahydrofolate ⇌ H+ + 10-Formyltetrahydrofolate  (cytosol)
   Genes: 47715_._207_._peg_._1247 or (47715_._207_._peg_._1508 and 47715_._207_._peg_._1508)

4. Formate:tetrahydrofolate ligase (ADP-forming) (rxn00690_c), EC 6.3.4.3
   ATP + Formate + Tetrahydrofolate ⇌ ADP + Phosphate + 10-Formyltetrahydrofolate  (cytosol)
   Genes: 47715_._207_._peg_._1247

5. rxn03005 (rxn03005_c), EC 2.1.2.2
   2 H+ + Tetrahydrofolate + N-Formyl-GAR ⇌ H2O + 5-10-Methenyltetrahydrofolate + GAR  (cytosol)
   Genes: 47715_._207_._peg_._1065

6. S-Aminomethyldihydrolipoylprotein:(6S)-tetrahydrofolate aminomethyltransferase (ammonia-forming) (rxn01652_c), EC 2.1.2.10
   H2O + 5-10-Methenyltetrahydrofolate ⇌ H+ + 5-Formyltetrahydrofolate  (cytosol)
   Genes: 47715_._207_._peg_._1065

7. 5-Formyltetrahydrofolate:L-glutamate N-formiminotransferase (rxn02283_c), EC 2.1.2.5
   L-Glutamate + 5-Formyltetrahydrofolate ⇌ H+ + Tetrahydrofolate + N-Formyl-L-glutamate  (cytosol)
   Genes: 47715_._207_._peg_._1521

8. 5,6,7,8-Tetrahydrofolate:NADP+ oxidoreductase (rxn00686_c), EC 1.5.1.3
   NADP + Tetrahydrofolate ⇌ NADPH + H+ + Dihydrofolate  (cytosol)
   Genes: 47715_._207_._peg_._1314

9. Dihydrofolate:NADP+ oxidoreductase (rxn01602_c), EC 1.5.1.3
   NADP + Dihydrofolate ⇌ NADPH + H+ + Folate  (cytosol)
   Genes: 47715_._207_._peg_._1314

10. 5-Formyltetrahydrofolate cyclo-ligase (ADP-forming) (rxn01653_c), EC 6.3.3.2
   ATP + 5-Formyltetrahydrofolate → ADP + Phosphate + 5-10-Methenyltetrahydrofolate  (cytosol)
   Genes: 47715_._207_._peg_._2923

11. 5-methyltetrahydrofolate:NAD+ oxidoreductase (rxn04954_c), EC 1.5.1.20
   NAD + 5-Methyltetrahydrofolate ⇌ NADH + H+ + 5-10-Methylenetetrahydrofolate  (cytosol)
   Genes: 47715_._207_._peg_._3052

Genes: 47715_._207_._peg_._3052, 47715_._207_._peg_._1508, 47715_._207_._peg_._1521, 47715_._207_._peg_._1247, 47715_._207_._peg_._2923, 47715_._207_._peg_._1065, 47715_._207_._peg_._1314